One subsystem of The Consensus Genome-Scale Metabolic Model of Kluyveromyces marxianus (LabFisUFV/KmarxianusEthanol), a genome-scale metabolic model of Kluyveromyces marxianus: 10 reactions and 11 genes.

1. pyruvate:pyruvate acetaldehydetransferase (decarboxylating);, EC 2.2.1.6
   H+ + 2 pyruvate -> 2-acetyllactic acid + CO2  (mitochondrion)
   Genes: ILV2 [KLMA_30105] or ILV6 [KLMA_30148]

2. 5,10-Methylenetetrahydrofolate:3-methyl-2-oxobutanoate hydroxymethyltransferase, EC 2.1.2.11
   3-methyl-2-oxobutanoate + 5,10-methylenetetrahydrofolate + 2 H+ + H2O -> 2-dehydropantoate + THF  (mitochondrion)
   Genes: ECM31 [KLMA_10804]

3. (R)-Pantoate:NADP+ 2-oxidoreductase, EC 1.1.1.169
   (R)-pantoate + NADP(+) <-> 2-dehydropantoate + H+ + NADPH  (cytoplasm)
   Genes: PAN5 [KLMA_30545]

4. ATP:pantothenate 4'-phosphotransferase, EC 2.7.1.33
   (R)-pantothenate + ATP + 2 H+ -> (R)-4-phosphopantothenic acid + ADP  (cytoplasm)
   Genes: CAB1 [KLMA_10036]

5. (R)-4'-Phosphopantothenate:L-cysteine ligase, EC 6.3.2.5
   (R)-4-phosphopantothenic acid + ATP + L-cysteine -> AMP + diphosphate + 4 H+ + N-[(R)-4-phosphonopantothenoyl]-L-cysteine  (cytoplasm)
   Genes: CAB2 [KLMA_80113]

6. N-[(R)-4'-Phosphopantothenoyl]-L-cysteine carboxy-lyase, EC 4.1.1.36
   H+ + N-[(R)-4-phosphonopantothenoyl]-L-cysteine -> CO2 + pantetheine 4-phosphate  (cytoplasm)
   Genes: CAB3 [KLMA_60162] or VHS3 [KLMA_30254]

7. ATP:pantetheine-4'-phosphate adenylyltransferase, EC 2.7.7.3
   ATP + H+ + pantetheine 4-phosphate -> 3-dephospho-CoA + diphosphate  (cytoplasm)
   Genes: CAB4 [KLMA_80200]

8. ATP:dephospho-CoA 3'-phosphotransferase, EC 2.7.1.24
   3-dephospho-CoA + ATP -> ADP + CoA + H+  (cytoplasm)
   Genes: CAB5 [KLMA_50578]

9. Dephospho-CoA nucleotidohydrolase, EC 3.6.1.9
   3-dephospho-CoA + H2O -> AMP + 2 H+ + pantetheine 4-phosphate  (cytoplasm)
   Genes: NPP1 [KLMA_10559]

10. (R)-4'-Phosphopantothenate:L-cysteine ligase, EC 6.3.2.5
   (R)-4-phosphopantothenic acid + CTP + L-cysteine -> CMP + diphosphate + 4 H+ + N-[(R)-4-phosphonopantothenoyl]-L-cysteine  (cytoplasm)
   Genes: CAB2 [KLMA_80113]

Genes: ILV2, ILV6, CAB5, ECM31, PAN5, CAB1, CAB4, NPP1, CAB3, VHS3, CAB2

Subsystem: Pantothenate and CoA biosynthesis